One subsystem of AGORA2 Streptococcus agalactiae BSU167, a genome-scale metabolic model of Streptococcus agalactiae BSU167, version 2.01: 11 reactions and 13 genes.

1. adenylsuccinate lyase, EC 4.3.2.2
   N6-(1,2-Dicarboxyethyl)-AMP ⇌ AMP + Fumarate  (cytosol)
   Rhea 16856; KEGG R01083; MetaNetX MNXR95493

2. adenylosuccinate lyase, EC 4.3.2.2
   (S)-2-[5-Amino-1-(5-phospho-D-ribosyl)imidazole-4-carboxamido]succinate ⇌ 5-Amino-1-(5-Phospho-D-ribosyl)imidazole-4-carboxamide + Fumarate  (cytosol)
   MetaNetX MNXR95494

3. Phosphoribosylaminoimidazolecarboxamide Formyltransferase, EC 2.1.2.3
   10-Formyltetrahydrofolate + 5-Amino-1-(5-Phospho-D-ribosyl)imidazole-4-carboxamide ⇌ 5-Formamido-1-(5-phospho-D-ribosyl)imidazole-4-carboxamide + 5,6,7,8-Tetrahydrofolate  (cytosol)
   Genes: SAG0110_RS115040 and SAG0110_RS115040
   Rhea 22195; KEGG R04560; MetaNetX MNXR95639

4. IMP Cyclohydrolase, EC 2.1.2.3, 3.5.4.10
   H2O + IMP ⇌ 5-Formamido-1-(5-phospho-D-ribosyl)imidazole-4-carboxamide  (cytosol)
   Genes: SAG0110_RS115040 and SAG0110_RS115040
   Rhea 18448; KEGG R01127; MetaNetX MNXR100783

5. Glutamine Phosphoribosyldiphosphate Amidotransferase, EC 2.4.2.14
   L-glutamine + H2O + 5-Phospho-alpha-D-ribose 1-diphosphate → L-glutamate + Diphosphate + 5-Phospho-beta-D-ribosylamine  (cytosol)
   Genes: SAG0110_RS115060 or WP_000220683.1
   Rhea 14908; KEGG R01072; MetaNetX MNXR100287

6. phosphoribosylglycinamide synthetase, EC 6.3.4.13
   ATP + Glycine + 5-Phospho-beta-D-ribosylamine → ADP + N1-(5-Phospho-D-ribosyl)glycinamide + H+ + phosphate  (cytosol)
   Genes: SAG0110_RS114975 or WP_000772169.1
   MetaNetX MNXR69784

7. phosphoribosylglycinamide formyltransferase, irreversible, EC 2.1.2.2
   10-Formyltetrahydrofolate + N1-(5-Phospho-D-ribosyl)glycinamide → N2-Formyl-N1-(5-phospho-D-ribosyl)glycinamide + H+ + 5,6,7,8-Tetrahydrofolate  (cytosol)
   Genes: (SAG0110_RS115050 or WP_000686114.1) or (SAG0110_RS115050 or WP_000686114.1)
   MetaNetX MNXR2551

8. Phosphoribosylformylglycinamidine Synthase, EC 6.3.5.3
   ATP + N2-Formyl-N1-(5-phospho-D-ribosyl)glycinamide + L-glutamine + H2O → ADP + 2-(Formamido)-N1-(5-phospho-D-ribosyl)acetamidine + L-glutamate + H+ + phosphate  (cytosol)
   Genes: unknown gene and SAG0110_RS115065 and SAG0110_RS115065
   MetaNetX MNXR103165

9. phosphoribosylaminoimidazole synthase, EC 6.3.3.1
   ATP + 2-(Formamido)-N1-(5-phospho-D-ribosyl)acetamidine → ADP + 5-amino-1-(5-phospho-D-ribosyl)imidazole + 2 H+ + phosphate  (cytosol)
   Genes: (WP_001291337.1 or SAG0110_RS115055) or (WP_001291337.1 or SAG0110_RS115055)
   MetaNetX MNXR103157

10. Phosphoribosylaminoimidazole carboxylase, EC 4.1.1.21
   5-amino-1-(5-phospho-D-ribosyl)imidazole + ATP + Bicarbonate → 5-amino-1-(5-phospho-D-ribosyl)imidazole-4-carboxylate + ADP + H+ + phosphate  (cytosol)
   Genes: SAG0110_RS114965 and SAG0110_RS114970
   MetaNetX MNXR79878

11. phosphoribosylaminoimidazolesuccinocarboxamide synthase, EC 6.3.2.6
   5-amino-1-(5-phospho-D-ribosyl)imidazole-4-carboxylate + L-aspartate + ATP → (S)-2-[5-Amino-1-(5-phospho-D-ribosyl)imidazole-4-carboxamido]succinate + ADP + H+ + phosphate  (cytosol)
   Genes: SAG0110_RS115070 or (SAG0110_RS115055 or WP_001291337.1)
   MetaNetX MNXR103158

Subsystem: Purine synthesis